One subsystem of Path2Models BMID000000141005, a genome-scale metabolic model of Pseudoxanthomonas spadix (strain BD-a59): 4 reactions and 1 gene.
The model assigns no subsystems; reactions are grouped by the KEGG pathway of their KEGG reaction, so a group may be only a fragment of its pathway. Arrows are two-way because the pipeline did not curate directions.

reaction | equation | compartment | EC | gene rule | PMID
farnesyl-diphosphate:farnesyl-diphosphate farnesyltransferase | 2 Farnesyl diphosphate <=> diphosphate(3-) + presqualene diphosphate | intracellular | 2.5.1.-, 2.5.1.103, 2.5.1.21, 2.5.1.96 | MetaCyc_GH5V_1460_MONOMER | -
presqualene-diphosphate diphosphate-lyase (reducing, squalene-forming) | H(+) + presqualene diphosphate + NADPH <=> diphosphate(3-) + squalene + NADP(+) | intracellular | 1.3.1.-, 1.3.1.96, 2.5.1.21 | MetaCyc_GH5V_1460_MONOMER | -
squalene,NADPH:oxygen oxidoreductase (2,3-epoxidizing) | H(+) + squalene + dioxygen + NADPH <=> (S)-2,3-epoxysqualene + H2O + NADP(+) | intracellular | 1.14.13.132, 1.14.99.7 | - | -
2-trans,6-trans-farnesol:NADP+ 1-oxidoreductase | H(+) + (2E,6E)-farnesal + NADPH <=> (2E,6E)-farnesol + NADP(+) | intracellular | 1.1.1.216 | - | -

Subsystem: Sesquiterpenoid and triterpenoid biosynthesis